De Novo Triacylglycerol Biosynthesis TG(20:0/20:0/i-20:0) (SMP0033792, PW034694)

Organism: Homo sapiens
Category: Metabolite Pathway / Metabolic

Description
A triglyceride (TG, triacylglycerol, TAG, or triacylglyceride) is an ester derived from glycerol and three fatty acids. Triglycerides are the main constituents of body fat in humans and other animals, as well as vegetable fat. They are also present in the blood to enable the bidirectional transference of adipose fat and blood glucose from the liver, and are a major component of human skin oils. (Wikipedia) De novo biosynthesis of triglycerides is also known as the phosphatidic acid pathway, and it is mainly associated with the liver and adipose tissue. All membrane-localized enzymes are coloured dark green in the image. First, dihydroxyacetone phosphate (or glycerone phosphate) from glycolysis is used by the cytosolic enzyme glycerol-3-phosphate dehydrogenase [NAD(+)] to synthesize sn-glycerol 3-phosphate. Second, the mitochondrial outer membrane enzyme glycerol-3-phosphate acyltransferase esterifies an acyl-group to the sn-1 position of sn-glycerol 3-phosphate to form 1-acyl-sn-glycerol 3-phosphate (lysophosphatidic acid or LPA). The next three steps are localized to the endoplasmic reticulum membrane. The enzyme 1-acyl-sn-glycerol-3-phosphate acyltransferase converts LPA into phosphatidic acid (1,2-diacyl-sn-glycerol 3-phosphate) by esterifying an acyl-group to the sn-2 position of the glycerol backbone. Next, magnesium-dependent phosphatidate phosphatase catalyzes the conversion of phosphatidic acid into diacylglycerol. Last, the enzyme diacylglycerol O-acyltransferase synthesizes triacylglycerol from diacylglycerol and a fatty acyl-CoA.

Steps
1. NADH + Dihydroxyacetone phosphate + Hydrogen Ion => NAD + Glycerol 3-phosphate; catalysed by Glycerol-3-phosphate dehydrogenase [NAD(+)], cytoplasmic (GPD1)
2. Eicosanoyl-CoA + Glycerol 3-phosphate => Coenzyme A + LPA(20:0/0:0); catalysed by Glycerol-3-phosphate acyltransferase 1, mitochondrial (GPAM)
3. Eicosanoyl-CoA + LPA(20:0/0:0) => Coenzyme A + PA(20:0/20:0); catalysed by 1-acyl-sn-glycerol-3-phosphate acyltransferase alpha (AGPAT1)
4. Water + PA(20:0/20:0) => DG(20:0/20:0/0:0) + Phosphate; catalysed by Phosphatidate phosphatase LPIN1 (LPIN1)
5. DG(20:0/20:0/0:0) + Isoeicosanoyl-CoA => Coenzyme A + TG(20:0/20:0/i-20:0); catalysed by Diacylglycerol O-acyltransferase 1 (DGAT1)

Linked pathways
Glycolysis via Dihydroxyacetone phosphate

Proteins
Glycerol-3-phosphate acyltransferase 1, mitochondrial (GPAM, Q9HCL2); Glycerol-3-phosphate dehydrogenase [NAD(+)], cytoplasmic (GPD1, P21695); 1-acyl-sn-glycerol-3-phosphate acyltransferase alpha (AGPAT1, Q99943); Diacylglycerol O-acyltransferase 1 (DGAT1, O75907); Phosphatidate phosphatase LPIN1 (LPIN1, Q14693)

Metabolites
Coenzyme A; DG(20:0/20:0/0:0); Dihydroxyacetone phosphate; Eicosanoyl-CoA; Glycerol 3-phosphate; Hydrogen Ion; Isoeicosanoyl-CoA; LPA(20:0/0:0); NAD; NADH; PA(20:0/20:0); Phosphate; TG(20:0/20:0/i-20:0); Water

References
PMID 18238778, PMID 21873652, PMID 16214399, PMID 8944226, PMID 24549054, PMID 7772607, PMID 14702039, PMID 17974005